ModelinRefCondition_4abz_c (bgoli/cbmpy-dev): Glycerophospholipid metabolism
Organism: an organism or community that the file does not name
24 reactions.
The model file names no subsystems; reactions are grouped by the subsystem or pathway that their identifiers have in BiGG, VMH, KEGG or MetaCyc, so a group may be only a fragment of its pathway.

- cis-hexadec-9-enoyl-[acyl-carrier protein] (n-C16_1) + Glycerol 3-phosphate → acyl carrier protein + 1-hexadec-9-enoyl-sn-glycerol 3-phosphate in the cytosol. glycerol-3-phosphate acyltransferase (C16_1) (EC 2.3.1.15), no gene assigned.
- cis-hexadec-9-enoyl-[acyl-carrier protein] (n-C16_1) + 1-hexadec-9-enoyl-sn-glycerol 3-phosphate → acyl carrier protein + 1,2-dihexadec-9-enoyl-sn-glycerol 3-phosphate in the cytosol. 1-hexadec-7-enoyl-sn-glycerol 3-phosphate O-acyltransferase (n-C16_1) (EC 2.3.1.51), no gene assigned.
- H2O + 1,2-dihexadec-9-enoyl-sn-glycerol 3-phosphate → Phosphate + 1,2-Diacyl-sn-glycerol (dihexadec-9-enoyl, n-C16_1) in the cytosol. Phosphatidate phosphatase (n-C16_1), no gene assigned.
- H+ + 1,2-dihexadec-9-enoyl-sn-glycerol 3-phosphate + CTP → Diphosphate + CDP-1,2-dihexadec-9-enoylglycerol in the cytosol. CDP-diacylglycerol synthetase (n-C16_1) (EC 2.7.7.41), no gene assigned.
- CDP-1,2-dihexadec-9-enoylglycerol + Glycerol 3-phosphate → H+ + CMP + Phosphatidylglycerophosphate (dihexadec-9-enoyl, n-C16_1) in the cytosol. Phosphatidylglycerol synthase (n-C16_1) (EC 2.7.8.5), no gene assigned.
- H2O + Phosphatidylglycerophosphate (dihexadec-9-enoyl, n-C16_1) → Phosphate + Phosphatidylglycerol (dihexadec-9-enoyl, n-C16_1) in the cytosol. phosphatidylglycerol phosphate phosphatase (n-C16_1) (EC 3.1.3.27), no gene assigned.
- Palmitoyl-ACP (n-C16_0ACP) + Glycerol 3-phosphate → acyl carrier protein + 1-hexadecanoyl-sn-glycerol 3-phosphate in the cytosol. glycerol-3-phosphate acyltransferase (C16_0) (EC 2.3.1.15), no gene assigned.
- Palmitoyl-ACP (n-C16_0ACP) + 1-hexadecanoyl-sn-glycerol 3-phosphate → acyl carrier protein + 1,2-dihexadecanoyl-sn-glycerol 3-phosphate in the cytosol. 1-hexadecanoyl-sn-glycerol 3-phosphate O-acyltransferase (n-C16_0) (EC 2.3.1.51), no gene assigned.
- H+ + 1,2-dihexadecanoyl-sn-glycerol 3-phosphate + CTP → Diphosphate + CDP-1,2-dihexadecanoylglycerol in the cytosol. CDP-diacylglycerol synthetase (n-C16_0) (EC 2.7.7.41), no gene assigned.
- CDP-1,2-dihexadecanoylglycerol + Glycerol 3-phosphate → H+ + CMP + Phosphatidylglycerophosphate (dihexadecanoyl, n-C16_0) in the cytosol. Phosphatidylglycerol synthase (n-C16_0) (EC 2.7.8.5), no gene assigned.
- H2O + Phosphatidylglycerophosphate (dihexadecanoyl, n-C16_0) → Phosphate + Phosphatidylglycerol (dihexadecanoyl, n-C16_0) in the cytosol. phosphatidylglycerol phosphate phosphatase (n-C16_0) (EC 3.1.3.27), no gene assigned.
- H2O + 1,2-dihexadecanoyl-sn-glycerol 3-phosphate → Phosphate + 1,2-Diacyl-sn-glycerol (dihexadecanoyl, n-C16_0) in the cytosol. Phosphatidate phosphatase (n-C16_0) (EC 3.1.3.4), no gene assigned.
- cis-octadec-11-enoyl-[acyl-carrier protein] (n-C18_1) + Glycerol 3-phosphate → acyl carrier protein + 1-octadec-11-enoyl-sn-glycerol 3-phosphate in the cytosol. glycerol-3-phosphate acyltransferase (C18_1) (EC 2.3.1.15), no gene assigned.
- 1-octadec-11-enoyl-sn-glycerol 3-phosphate + cis-octadec-11-enoyl-[acyl-carrier protein] (n-C18_1) → acyl carrier protein + 1,2-dioctadec-11-enoyl-sn-glycerol 3-phosphate in the cytosol. 1-octadec-7-enoyl-sn-glycerol 3-phosphate O-acyltransferase (n-C18_1) (EC 2.3.1.51), no gene assigned.
- H+ + 1,2-dioctadec-11-enoyl-sn-glycerol 3-phosphate + CTP → Diphosphate + CDP-1,2-dioctadec-11-enoylglycerol in the cytosol. CDP-diacylglycerol synthetase (n-C18_1) (EC 2.7.7.41), no gene assigned.
- CDP-1,2-dioctadec-11-enoylglycerol + Glycerol 3-phosphate → H+ + CMP + Phosphatidylglycerophosphate (dioctadec-11-enoyl, n-C18_1) in the cytosol. Phosphatidylglycerol synthase (n-C18_1) (EC 2.7.8.5), no gene assigned.
- H2O + Phosphatidylglycerophosphate (dioctadec-11-enoyl, n-C18_1) → Phosphate + Phosphatidylglycerol (dioctadec-enoyl, n-C18_1) in the cytosol. phosphatidylglycerol phosphate phosphatase (n-C18_1) (EC 3.1.3.27), no gene assigned.
- H2O + 1,2-dioctadec-11-enoyl-sn-glycerol 3-phosphate → Phosphate + 1,2-Diacyl-sn-glycerol (dioctadec-11-enoyl, n-C18_1) in the cytosol. Phosphatidate phosphatase (n-C18_1), no gene assigned.
- Octadecanoyl-ACP (n-C18_0ACP) + Glycerol 3-phosphate → acyl carrier protein + 1-octadecanoyl-sn-glycerol 3-phosphate in the cytosol. glycerol-3-phosphate acyltransferase (C18_0) (EC 2.3.1.15), no gene assigned.
- 1-octadecanoyl-sn-glycerol 3-phosphate + Octadecanoyl-ACP (n-C18_0ACP) → acyl carrier protein + 1,2-dioctadecanoyl-sn-glycerol 3-phosphate in the cytosol. 1-octadecanoyl-sn-glycerol 3-phosphate O-acyltransferase (n-C18_0) (EC 2.3.1.51), no gene assigned.
- H2O + 1,2-dioctadecanoyl-sn-glycerol 3-phosphate → Phosphate + 1,2-Diacyl-sn-glycerol (dioctadecanoyl, n-C18_0) in the cytosol. Phosphatidate phosphatase (n-C18_0), no gene assigned.
- H+ + 1,2-dioctadecanoyl-sn-glycerol 3-phosphate + CTP → Diphosphate + CDP-1,2-dioctadecanoylglycerol in the cytosol. CDP-diacylglycerol synthetase (n-C18_0) (EC 2.7.7.41), no gene assigned.
- CDP-1,2-dioctadecanoylglycerol + Glycerol 3-phosphate → H+ + CMP + Phosphatidylglycerophosphate (dioctadecanoyl, n-C18_0) in the cytosol. Phosphatidylglycerol synthase (n-C18_0) (EC 2.7.8.5), no gene assigned.
- H2O + Phosphatidylglycerophosphate (dioctadecanoyl, n-C18_0) → Phosphate + Phosphatidylglycerol (dioctadecanoyl, n-C18_0) in the cytosol. phosphatidylglycerol phosphate phosphatase (n-C18_0) (EC 3.1.3.27), no gene assigned.